Xylene degradation in Bordetella pertussis (strain Tohama I / ATCC BAA-589 / NCTC 13251)
Subsystem of Path2Models BMID000000141428, a genome-scale metabolic model of Bordetella pertussis (strain Tohama I / ATCC BAA-589 / NCTC 13251). It holds 3 reactions and 4 genes.
The model assigns no subsystems; reactions are grouped by the KEGG pathway of their KEGG reaction, so a group may be only a fragment of its pathway. Arrows are two-way because the pipeline did not curate directions.

1. R05247 (MNXR15981_i), EC 1.13.11.-, 1.14.12.-
   H(+) + NADH(2-) + dioxygen + p-cumate <-> cis-5,6-dihydroxy-4-isopropylcyclohexa-1,3-dienecarboxylate + NAD(+)  (intracellular)
   Genes: BP0585 or BP0586

2. acetaldehyde:NAD+ oxidoreductase (CoA-acetylating) (MNXR353_i), EC 1.2.1.10
   H(+) + NADH(2-) + acetyl-CoA(4-) <-> CoA + acetaldehyde + NAD(+)  (intracellular)

3. 2-Hydroxy-5-methyl-cis,cis-muconate 2-Oxo-5-methyl-cis-muconate isomerase (MNXR30526_i), EC 5.3.2.-
   2-Hydroxy-5-methyl-cis,cis-muconate <-> 5-methyl-2-oxo-3-hexene-1,6-dioate  (intracellular)
   Genes: BP0544 or BP2058